Biosynthesis of cofactors - Streptomyces lincolnensis (part 1 of 2)
KEGG pathway sls01240
Organism: Streptomyces lincolnensis (Prokaryotes > Bacteria > Actinomycetota > Streptomyces)
Genes are placed on KEGG's reference pathway by orthology. The organism may not use every step.
Class: Pathway map

[Cobalamin biosynthesis, cobyrinate a,c-diamide => cobalamin (module M00122, complete in this genome)]
(1) Cob(II)yrinate a,c diamide => Adenosyl cobyrinate a,c diamide. 2 ATP + 2 Cob(II)yrinate a,c diamide + [Reduced NADPH---hemoprotein reductase] <=> 2 Triphosphate + 2 Adenosyl cobyrinate a,c diamide + [Oxidized NADPH---hemoprotein reductase] (R12184, EC 2.5.1.17). Catalysed by cob(I)alamin adenosyltransferase: SLINC_5772; cob(I)alamin adenosyltransferase: SLINC_2115.
(2) Adenosyl cobyrinate a,c diamide => Adenosyl cobyrinate hexaamide. Adenosyl cobyrinate a,c diamide + 4 L-Glutamine + 4 ATP + 4 H2O <=> Adenosyl cobyrinate hexaamide + 4 L-Glutamate + 4 Orthophosphate + 4 ADP (R05225, EC 6.3.5.10). Catalysed by adenosylcobyric acid synthase: SLINC_2112.
(3) Adenosyl cobyrinate hexaamide => Adenosyl cobinamide. ATP + Adenosyl cobyrinate hexaamide + (R)-1-Aminopropan-2-ol <=> ADP + Orthophosphate + Adenosyl cobinamide (R07302, EC 6.3.1.10). Catalysed by adenosylcobinamide-phosphate synthase: SLINC_2111.
(4) Adenosyl cobinamide => Adenosyl cobinamide phosphate. Adenosyl cobinamide + ATP <=> Adenosyl cobinamide phosphate + ADP (R05221, EC 2.7.1.156). Catalysed by adenosylcobinamide kinase / adenosylcobinamide-phosphate guanylyltransferase: SLINC_2503. Alternatively: Adenosyl cobinamide + GTP <=> Adenosyl cobinamide phosphate + GDP (R06558, EC 2.7.1.156). Catalysed by adenosylcobinamide kinase / adenosylcobinamide-phosphate guanylyltransferase: SLINC_2503.
Alternative to steps 3-4: Adenosyl cobyrinate hexaamide => Adenosyl cobinamide phosphate. Adenosyl cobyrinate hexaamide + D-1-Aminopropan-2-ol O-phosphate + ATP <=> Adenosyl cobinamide phosphate + ADP + Orthophosphate (R06529, EC 6.3.1.10). Catalysed by adenosylcobinamide-phosphate synthase: SLINC_2111.
(5) Adenosyl cobinamide phosphate => Adenosine-GDP-cobinamide. Adenosyl cobinamide phosphate + GTP <=> Adenosine-GDP-cobinamide + Diphosphate (R05222, EC 2.7.7.62). Catalysed by adenosylcobinamide kinase / adenosylcobinamide-phosphate guanylyltransferase: SLINC_2503.
(6) New starting compound: Dimethylbenzimidazole => N1-(5-Phospho-alpha-D-ribosyl)-5,6-dimethylbenzimidazole. Nicotinate D-ribonucleotide + Dimethylbenzimidazole <=> Nicotinate + N1-(5-Phospho-alpha-D-ribosyl)-5,6-dimethylbenzimidazole + H+ (R04148, EC 2.4.2.21). Catalysed by nicotinate-nucleotide--dimethylbenzimidazole phosphoribosyltransferase: SLINC_1743, SLINC_2505.
(7) N1-(5-Phospho-alpha-D-ribosyl)-5,6-dimethylbenzimidazole => alpha-Ribazole. N1-(5-Phospho-alpha-D-ribosyl)-5,6-dimethylbenzimidazole + H2O <=> alpha-Ribazole + Orthophosphate (R04594, EC 3.1.3.73). Catalysed by ribonuclease H / adenosylcobalamin/alpha-ribazole phosphatase: SLINC_2633.
(8) Adenosine-GDP-cobinamide + alpha-Ribazole => Cobamide coenzyme. Cobamide coenzyme + GMP <=> Adenosine-GDP-cobinamide + alpha-Ribazole (R05223, EC 2.7.8.26). Catalysed by adenosylcobinamide-GDP ribazoletransferase: SLINC_2507.

[Heme biosynthesis, bacteria, glutamyl-tRNA => coproporphyrin III => heme (module M00926, complete in this genome)]
(1) L-Glutamyl-tRNA(Glu) => (S)-4-Amino-5-oxopentanoate. L-Glutamyl-tRNA(Glu) + NADPH + H+ <=> (S)-4-Amino-5-oxopentanoate + tRNA(Glu) + NADP+ (R04109, EC 1.2.1.70). Catalysed by glutamyl-tRNA reductase: SLINC_4834.
(2) (S)-4-Amino-5-oxopentanoate => 5-Aminolevulinate. 5-Aminolevulinate <=> (S)-4-Amino-5-oxopentanoate (R02272, EC 5.4.3.8). Catalysed by glutamate-1-semialdehyde 2,1-aminomutase: SLINC_4887, SLINC_8159.
(3) 5-Aminolevulinate => Porphobilinogen. 2 5-Aminolevulinate <=> Porphobilinogen + 2 H2O (R00036, EC 4.2.1.24). Catalysed by porphobilinogen synthase: SLINC_4838.
(4) Porphobilinogen => Hydroxymethylbilane. 4 Porphobilinogen + H2O <=> Hydroxymethylbilane + 4 Ammonia (R00084, EC 2.5.1.61). Catalysed by hydroxymethylbilane synthase: SLINC_0412, SLINC_4835.
(5) Hydroxymethylbilane => Uroporphyrinogen III. Hydroxymethylbilane <=> Uroporphyrinogen III + H2O (R03165, EC 4.2.1.75). Catalysed by uroporphyrinogen-III synthase: SLINC_3363; uroporphyrinogen III methyltransferase / synthase: SLINC_4836.
(6) Uroporphyrinogen III => Coproporphyrinogen III. Uroporphyrinogen III <=> Coproporphyrinogen III + 4 CO2 (R03197, EC 4.1.1.37). Catalysed by uroporphyrinogen decarboxylase: SLINC_6416.
(7) Coproporphyrinogen III => Coproporphyrin III. Coproporphyrinogen III + 3 Oxygen <=> Coproporphyrin III + 3 Hydrogen peroxide (R04178, EC 1.3.3.15). Catalysed by protoporphyrinogen/coproporphyrinogen III oxidase: SLINC_6445.
(8) Coproporphyrin III => Fe-coproporphyrin III. Fe-coproporphyrin III + 2 H+ <=> Coproporphyrin III + Fe2+ (R11329, EC 4.99.1.9). Catalysed by protoporphyrin/coproporphyrin ferrochelatase: SLINC_6264.
(9) Fe-coproporphyrin III => Heme. Fe-coproporphyrin III + 2 Hydrogen peroxide <=> Heme + 2 CO2 + 4 H2O (R11522, EC 1.3.98.5). Catalysed by hydrogen peroxide-dependent heme synthase: SLINC_6446.

[Siroheme biosynthesis, glutamyl-tRNA => siroheme (module M00846, complete in this genome)]
(1) L-Glutamyl-tRNA(Glu) => (S)-4-Amino-5-oxopentanoate. Reaction R04109 (SLINC_4834), as in step 1 of module M00926.
(2) (S)-4-Amino-5-oxopentanoate => 5-Aminolevulinate. Reaction R02272 (SLINC_4887, SLINC_8159), as in step 2 of module M00926.
(3) 5-Aminolevulinate => Porphobilinogen. Reaction R00036 (SLINC_4838), as in step 3 of module M00926.
(4) Porphobilinogen => Hydroxymethylbilane. Reaction R00084 (SLINC_0412, SLINC_4835), as in step 4 of module M00926.
(5) Hydroxymethylbilane => Uroporphyrinogen III. Reaction R03165 (SLINC_3363, SLINC_4836), as in step 5 of module M00926.
(6) Uroporphyrinogen III => Precorrin 2. 2 S-Adenosyl-L-methionine + Uroporphyrinogen III <=> 2 S-Adenosyl-L-homocysteine + Precorrin 2 (R03194, EC 2.1.1.107). Catalysed by uroporphyrin-III C-methyltransferase / precorrin-2 dehydrogenase / sirohydrochlorin ferrochelatase: SLINC_1742; uroporphyrinogen III methyltransferase / synthase: SLINC_4836.
(7) Precorrin 2 => Sirohydrochlorin. Precorrin 2 + NAD+ <=> Sirohydrochlorin + NADH + H+ (R03947, EC 1.3.1.76). Catalysed by uroporphyrin-III C-methyltransferase / precorrin-2 dehydrogenase / sirohydrochlorin ferrochelatase: SLINC_1742.
(8) Sirohydrochlorin => Siroheme. Siroheme + 2 H+ <=> Fe2+ + Sirohydrochlorin (R02864, EC 4.99.1.4). Catalysed by uroporphyrin-III C-methyltransferase / precorrin-2 dehydrogenase / sirohydrochlorin ferrochelatase: SLINC_1742.

[Menaquinone biosynthesis, futalosine pathway (module M00930, complete in this genome)]
(1) Chorismate => 3-[(1-Carboxyvinyl)oxy]benzoate. Chorismate <=> 3-[(1-Carboxyvinyl)oxy]benzoate + H2O (R10666, EC 4.2.1.151). Catalysed by chorismate dehydratase: SLINC_4930.
(2) 3-[(1-Carboxyvinyl)oxy]benzoate => 6-Amino-6-deoxyfutalosine. S-Adenosyl-L-methionine + 3-[(1-Carboxyvinyl)oxy]benzoate + H2O <=> 6-Amino-6-deoxyfutalosine + L-Methionine + HCO3- (R10667, EC 2.5.1.120). Catalysed by aminodeoxyfutalosine synthase: SLINC_4907.
(3) 6-Amino-6-deoxyfutalosine => Futalosine. 6-Amino-6-deoxyfutalosine + H2O <=> Futalosine + Ammonia (R10695, EC 3.5.4.40). Catalysed by aminodeoxyfutalosine deaminase: SLINC_6084.
(4) Futalosine => Dehypoxanthine futalosine. Futalosine + H2O <=> Dehypoxanthine futalosine + Hypoxanthine (R08587, EC 3.2.2.26). Catalysed by futalosine hydrolase: SLINC_3823.
(5) Dehypoxanthine futalosine => Cyclic dehypoxanthine futalosine. Dehypoxanthine futalosine + S-Adenosyl-L-methionine <=> Cyclic dehypoxanthine futalosine + 5'-Deoxyadenosine + L-Methionine (R08588, EC 1.21.98.1). Catalysed by cyclic dehypoxanthinyl futalosine synthase: SLINC_4933.
(6) Cyclic dehypoxanthine futalosine => 1,4-Dihydroxy-6-naphthoate. Cyclic dehypoxanthine futalosine <=> 1,4-Dihydroxy-6-naphthoate + Glycerone (R08589, EC 4.1.99.29). Catalysed by 5,8-dihydroxy-2-naphthoate synthase: SLINC_3824.

[Pyrimidine ribonucleotide biosynthesis, UMP => UDP/UTP,CDP/CTP (module M00052, complete in this genome)]
(1) UMP <=> UDP. ATP + UMP <=> ADP + UDP (R00158, EC 2.7.4.22). Catalysed by uridylate kinase: SLINC_6055.
(2) UDP <=> UTP. ATP + UDP <=> ADP + UTP (R00156, EC 2.7.4.6). Catalysed by nucleoside-diphosphate kinase: SLINC_3018.
(3) UTP => CTP. ATP + UTP + Ammonia <=> ADP + Orthophosphate + CTP (R00571, EC 6.3.4.2). Catalysed by CTP synthase: SLINC_2036. Alternatively: ATP + UTP + L-Glutamine + H2O <=> ADP + Orthophosphate + CTP + L-Glutamate (R00573, EC 6.3.4.2). Catalysed by CTP synthase: SLINC_2036.
(4) CTP <=> CDP. ATP + CDP <=> ADP + CTP (R00570, EC 2.7.4.6). Catalysed by nucleoside-diphosphate kinase: SLINC_3018.

[NAD biosynthesis, aspartate => quinolinate => NAD (module M00115, complete in this genome)]
(1) L-Aspartate => Iminoaspartate. L-Aspartate + Oxygen <=> Iminoaspartate + Hydrogen peroxide (R00481, EC 1.4.3.16). Catalysed by L-aspartate oxidase: SLINC_4780.
(2) Iminoaspartate => Quinolinate. Quinolinate + 2 H2O + Orthophosphate <=> Iminoaspartate + Glycerone phosphate (R04292, EC 2.5.1.72). Catalysed by quinolinate synthase: SLINC_2493.
(3) Quinolinate => Nicotinate D-ribonucleotide. Nicotinate D-ribonucleotide + Diphosphate + CO2 <=> Quinolinate + 5-Phospho-alpha-D-ribose 1-diphosphate (R03348, EC 2.4.2.19). Catalysed by nicotinate-nucleotide pyrophosphorylase (carboxylating): SLINC_4781.
(4) Nicotinate D-ribonucleotide => Deamino-NAD+. ATP + Nicotinate D-ribonucleotide <=> Diphosphate + Deamino-NAD+ (R03005, EC 2.7.7.18). Catalysed by nicotinate-nucleotide adenylyltransferase: SLINC_2977.
(5) Deamino-NAD+ => NAD+. ATP + Deamino-NAD+ + L-Glutamine + H2O <=> AMP + Diphosphate + NAD+ + L-Glutamate (R00257, EC 6.3.5.1). Catalysed by NAD+ synthase (glutamine-hydrolysing): SLINC_2572.

[Pantothenate biosynthesis, valine/L-aspartate => pantothenate (module M00119, complete in this genome)]
(1) L-Valine <=> 3-Methyl-2-oxobutanoic acid. L-Valine + 2-Oxoglutarate <=> 3-Methyl-2-oxobutanoic acid + L-Glutamate (R01214, EC 2.6.1.42). Catalysed by branched-chain amino acid aminotransferase: SLINC_1734, SLINC_5962.
(2) 3-Methyl-2-oxobutanoic acid => 2-Dehydropantoate. 5,10-Methylenetetrahydrofolate + 3-Methyl-2-oxobutanoic acid + H2O <=> Tetrahydrofolate + 2-Dehydropantoate (R01226, EC 2.1.2.11). Catalysed by 3-methyl-2-oxobutanoate hydroxymethyltransferase: SLINC_2582.
(3) 2-Dehydropantoate => (R)-Pantoate. (R)-Pantoate + NADP+ <=> 2-Dehydropantoate + NADPH + H+ (R02472, EC 1.1.1.169). Catalysed by 2-dehydropantoate 2-reductase: SLINC_2702, SLINC_6984.
(4) New starting compound: L-Aspartate => beta-Alanine. L-Aspartate <=> beta-Alanine + CO2 (R00489, EC 4.1.1.11). Catalysed by aspartate 1-decarboxylase: SLINC_5469, SLINC_7333.
(5) (R)-Pantoate + beta-Alanine => Pantothenate. ATP + (R)-Pantoate + beta-Alanine <=> AMP + Diphosphate + Pantothenate (R02473, EC 6.3.2.1). Catalysed by pantoate--beta-alanine ligase: SLINC_4779.

[Coenzyme A biosynthesis, pantothenate => CoA (module M00120, complete in this genome)]
(1) Pantothenate => D-4'-Phosphopantothenate. ATP + Pantothenate <=> ADP + D-4'-Phosphopantothenate (R03018, EC 2.7.1.33). Catalysed by type I pantothenate kinase: SLINC_5077; type III pantothenate kinase: SLINC_4782.
(2) D-4'-Phosphopantothenate => (R)-4'-Phosphopantothenoyl-L-cysteine. CTP + D-4'-Phosphopantothenate + L-Cysteine <=> CMP + Diphosphate + (R)-4'-Phosphopantothenoyl-L-cysteine (R04231, EC 6.3.2.5). Catalysed by phosphopantothenoylcysteine decarboxylase / phosphopantothenate---cysteine ligase: SLINC_1659.
(3) (R)-4'-Phosphopantothenoyl-L-cysteine => Pantetheine 4'-phosphate. (R)-4'-Phosphopantothenoyl-L-cysteine <=> Pantetheine 4'-phosphate + CO2 (R03269, EC 4.1.1.36). Catalysed by phosphopantothenoylcysteine decarboxylase / phosphopantothenate---cysteine ligase: SLINC_1659.
(4) Pantetheine 4'-phosphate => Dephospho-CoA. ATP + Pantetheine 4'-phosphate <=> Diphosphate + Dephospho-CoA (R03035, EC 2.7.7.3). Catalysed by pantetheine-phosphate adenylyltransferase: SLINC_6012.
(5) Dephospho-CoA => CoA. ATP + Dephospho-CoA <=> ADP + CoA (R00130, EC 2.7.1.24). Catalysed by dephospho-CoA kinase: SLINC_2311.

[Biotin biosynthesis, pimeloyl-ACP/CoA => biotin (module M00123, complete in this genome)]
(1) Pimeloyl-[acyl-carrier protein] => 8-Amino-7-oxononanoate. Pimeloyl-[acyl-carrier protein] + L-Alanine <=> 8-Amino-7-oxononanoate + Acyl-carrier protein + CO2 (R10124, EC 2.3.1.47). Catalysed by 8-amino-7-oxononanoate synthase: SLINC_1431.
(2) New starting compound: Pimeloyl-CoA => 8-Amino-7-oxononanoate. Pimeloyl-CoA + L-Alanine <=> 8-Amino-7-oxononanoate + CoA + CO2 (R03210, EC 2.3.1.47). Catalysed by 8-amino-7-oxononanoate synthase: SLINC_1431.
(3) 8-Amino-7-oxononanoate => 7,8-Diaminononanoate. S-Adenosyl-L-methionine + 8-Amino-7-oxononanoate <=> S-Adenosyl-4-methylthio-2-oxobutanoate + 7,8-Diaminononanoate (R03231, EC 2.6.1.62). Catalysed by adenosylmethionine---8-amino-7-oxononanoate aminotransferase: SLINC_1433.
(4) 7,8-Diaminononanoate => Dethiobiotin. ATP + 7,8-Diaminononanoate + CO2 <=> ADP + Orthophosphate + Dethiobiotin (R03182, EC 6.3.3.3). Catalysed by dethiobiotin synthetase: SLINC_1434.
(5) Dethiobiotin => Biotin. Dethiobiotin + Sulfur donor + 2 S-Adenosyl-L-methionine + 2 e- + 2 H+ <=> Biotin + 2 L-Methionine + 2 5'-Deoxyadenosine (R01078, EC 2.8.1.6). Catalysed by biotin synthase: SLINC_1432.

[Adenine ribonucleotide biosynthesis, IMP => ADP,ATP (module M00049, complete in this genome)]
(1) IMP => N6-(1,2-Dicarboxyethyl)-AMP. GTP + IMP + L-Aspartate <=> GDP + Orthophosphate + N6-(1,2-Dicarboxyethyl)-AMP (R01135, EC 6.3.4.4). Catalysed by adenylosuccinate synthase: SLINC_4620.
(2) N6-(1,2-Dicarboxyethyl)-AMP => AMP. N6-(1,2-Dicarboxyethyl)-AMP <=> Fumarate + AMP (R01083, EC 4.3.2.2). Catalysed by adenylosuccinate lyase: SLINC_1449.
(3) AMP => ADP. ATP + AMP <=> 2 ADP (R00127, EC 2.7.4.3). Catalysed by adenylate kinase: SLINC_5062.
(4) ADP => ATP. ATP + NDP <=> ADP + Nucleoside triphosphate (R00331, EC 2.7.4.6). Catalysed by nucleoside-diphosphate kinase: SLINC_3018.

[Lipoic acid biosynthesis, plants and bacteria, octanoyl-ACP => dihydrolipoyl-E2/H (module M00881, complete in this genome)]
(1) Octanoyl-[acp] => [Lipoyl-carrier protein E2]-N6-octanoyl-L-lysine. Octanoyl-[acp] + Lipoyl-carrier protein E2 <=> [Lipoyl-carrier protein E2]-N6-octanoyl-L-lysine + Acyl-carrier protein (R12427, EC 2.3.1.181). Catalysed by lipoyl(octanoyl) transferase: SLINC_2528.
(2) [Lipoyl-carrier protein E2]-N6-octanoyl-L-lysine => Enzyme N6-(dihydrolipoyl)lysine. [Lipoyl-carrier protein E2]-N6-octanoyl-L-lysine + [Fe-S] cluster scaffold protein carrying a [4Fe-4S]2+ cluster + 2 S-Adenosyl-L-methionine + 2 Reduced [2Fe-2S] ferredoxin + 8 H+ <=> Enzyme N6-(dihydrolipoyl)lysine + [Fe-S] cluster scaffold protein + 2 Hydrogen sulfide + 4 Fe2+ + 2 L-Methionine + 2 5'-Deoxyadenosine + 2 Oxidized [2Fe-2S] ferredoxin (R12423, EC 2.8.1.8). Catalysed by lipoyl synthase: SLINC_2529.
(3) From the substrate of step 1: Octanoyl-[acp] => [Glycine cleavage system H]-N6-octanoyl-L-lysine. Octanoyl-[acp] + Glycine cleavage system H <=> [Glycine cleavage system H]-N6-octanoyl-L-lysine + Acyl-carrier protein (R12428, EC 2.3.1.181). Catalysed by lipoyl(octanoyl) transferase: SLINC_2528.
(4) [Glycine cleavage system H]-N6-octanoyl-L-lysine => Dihydrolipoylprotein. [Glycine cleavage system H]-N6-octanoyl-L-lysine + [Fe-S] cluster scaffold protein carrying a [4Fe-4S]2+ cluster + 2 S-Adenosyl-L-methionine + 2 Reduced [2Fe-2S] ferredoxin + 8 H+ <=> Dihydrolipoylprotein + [Fe-S] cluster scaffold protein + 2 Hydrogen sulfide + 4 Fe2+ + 2 L-Methionine + 2 5'-Deoxyadenosine + 2 Oxidized [2Fe-2S] ferredoxin (R12424, EC 2.8.1.8). Catalysed by lipoyl synthase: SLINC_2529.

[Cobalamin biosynthesis, anaerobic, uroporphyrinogen III => sirohydrochlorin => cobyrinate a,c-diamide (module M00924, partly present)]
(1) Uroporphyrinogen III => Precorrin 2. Reaction R03194 (SLINC_1742, SLINC_4836), as in step 6 of module M00846.
(2) Precorrin 2 => Sirohydrochlorin. Reaction R03947 (SLINC_1742), as in step 7 of module M00846.
(3) Sirohydrochlorin => Cobalt-sirohydrochlorin. Sirohydrochlorin + Cobalt ion <=> Cobalt-sirohydrochlorin + 2 H+ (R05807, EC 4.99.1.3). Catalysed by sirohydrochlorin cobaltochelatase: SLINC_2123.
(4) Cobalt-sirohydrochlorin => Cobalt-factor III. Cobalt-sirohydrochlorin + S-Adenosyl-L-methionine <=> Cobalt-factor III + S-Adenosyl-L-homocysteine (R05808, EC 2.1.1.151). Catalysed by precorrin-2/cobalt-factor-2 C20-methyltransferase: SLINC_2117.
(5) Cobalt-factor III => Cobalt-precorrin 4. S-Adenosyl-L-methionine + Cobalt-factor III + Reduced acceptor <=> S-Adenosyl-L-homocysteine + Cobalt-precorrin 4 + Acceptor (R11580, EC 2.1.1.272). Catalysed by cobalt-precorrin 5A hydrolase / cobalt-factor III methyltransferase / precorrin-3B C17-methyltransferase: SLINC_2121.
(6) Cobalt-precorrin 4 => Cobalt-precorrin 5A. Cobalt-precorrin 4 + S-Adenosyl-L-methionine <=> Cobalt-precorrin 5A + S-Adenosyl-L-homocysteine (R05810, EC 2.1.1.271). Catalysed by precorrin-4/cobalt-precorrin-4 C11-methyltransferase: SLINC_2119.
(7) Cobalt-precorrin 5A => Cobalt-precorrin 5B. Cobalt-precorrin 5A + H2O <=> Cobalt-precorrin 5B + Acetaldehyde (R07772, EC 3.7.1.12). Catalysed by cobalt-precorrin 5A hydrolase / cobalt-factor III methyltransferase / precorrin-3B C17-methyltransferase: SLINC_2121.
(8) Cobalt-precorrin 5B => Cobalt-precorrin 6. Reaction R07773. No gene is listed for this step.
(9) Cobalt-precorrin 6 => Cobalt-dihydro-precorrin 6. Cobalt-precorrin 6 + NADH + H+ <=> Cobalt-dihydro-precorrin 6 + NAD+ (R05812, EC 1.3.1.106). Catalysed by precorrin-6A/cobalt-precorrin-6A reductase: SLINC_7257.
(10) Cobalt-dihydro-precorrin 6 => Cobalt-precorrin 7. Cobalt-dihydro-precorrin 6 + S-Adenosyl-L-methionine <=> Cobalt-precorrin 7 + S-Adenosyl-L-homocysteine + CO2 (R07774, EC 2.1.1.196). Catalysed by precorrin-6B C5,15-methyltransferase / cobalt-precorrin-6B C5,C15-methyltransferase: SLINC_1744, SLINC_2120.
(11) Cobalt-precorrin 7 => Cobalt-precorrin 8. Cobalt-precorrin 7 + S-Adenosyl-L-methionine <=> Cobalt-precorrin 8 + S-Adenosyl-L-homocysteine (R07775, EC 2.1.1.289). Catalysed by precorrin-6B C5,15-methyltransferase / cobalt-precorrin-6B C5,C15-methyltransferase: SLINC_1744, SLINC_2120.
(12) Cobalt-precorrin 8 <=> Cobyrinate (R05814, EC 5.4.99.60). Catalysed by precorrin-8X/cobalt-precorrin-8 methylmutase: SLINC_2122.
(13) Cobyrinate => Cob(II)yrinate a,c diamide. Cobyrinate + 2 L-Glutamine + 2 ATP + 2 H2O <=> Cob(II)yrinate a,c diamide + 2 L-Glutamate + 2 ADP + 2 Orthophosphate (R05815, EC 6.3.5.11). Catalysed by cobyrinic acid a,c-diamide synthase: SLINC_2116.

[Heme biosynthesis, plants and bacteria, glutamate => heme (module M00121, partly present)]
(1) L-Glutamate => L-Glutamyl-tRNA(Glu). tRNA(Glu) + L-Glutamate + ATP <=> L-Glutamyl-tRNA(Glu) + Diphosphate + AMP (R05578, EC 6.1.1.17). Catalysed by glutamyl-tRNA synthetase: SLINC_5989.
(2) L-Glutamyl-tRNA(Glu) => (S)-4-Amino-5-oxopentanoate. Reaction R04109 (SLINC_4834), as in step 1 of module M00926.
(3) (S)-4-Amino-5-oxopentanoate => 5-Aminolevulinate. Reaction R02272 (SLINC_4887, SLINC_8159), as in step 2 of module M00926.
(4) 5-Aminolevulinate => Porphobilinogen. Reaction R00036 (SLINC_4838), as in step 3 of module M00926.
(5) Porphobilinogen => Hydroxymethylbilane. Reaction R00084 (SLINC_0412, SLINC_4835), as in step 4 of module M00926.
(6) Hydroxymethylbilane => Uroporphyrinogen III. Reaction R03165 (SLINC_3363, SLINC_4836), as in step 5 of module M00926.
(7) Uroporphyrinogen III => Coproporphyrinogen III. Reaction R03197 (SLINC_6416), as in step 6 of module M00926.
(8) Coproporphyrinogen III => Protoporphyrinogen IX. Reaction R03220 or R06895. No gene is listed for this step.
(9) Protoporphyrinogen IX => Protoporphyrin. Protoporphyrinogen IX + 3 Oxygen <=> Protoporphyrin + 3 Hydrogen peroxide (R03222, EC 1.3.3.4). Catalysed by protoporphyrinogen/coproporphyrinogen III oxidase: SLINC_6445. Alternatively: Protoporphyrinogen IX + 3 Quinone <=> Protoporphyrin + 3 Hydroquinone (R09489, EC 1.3.5.3). Catalysed by menaquinone-dependent protoporphyrinogen oxidase: SLINC_7914.
(10) Protoporphyrin => Heme. Protoporphyrin + Fe2+ <=> Heme + 2 H+ (R00310, EC 4.98.1.1). Catalysed by protoporphyrin/coproporphyrin ferrochelatase: SLINC_6264.

[Cobalamin biosynthesis, aerobic, uroporphyrinogen III => precorrin 2 => cobyrinate a,c-diamide (module M00925, partly present)]
(1) Uroporphyrinogen III => Precorrin 2. Reaction R03194 (SLINC_1742, SLINC_4836), as in step 6 of module M00846.
(2) Precorrin 2 => Precorrin 3A. S-Adenosyl-L-methionine + Precorrin 2 <=> S-Adenosyl-L-homocysteine + Precorrin 3A + H+ (R03948, EC 2.1.1.130). Catalysed by precorrin-2/cobalt-factor-2 C20-methyltransferase: SLINC_2117.
(3) Precorrin 3A => Precorrin 3B. Reaction R05217. No gene is listed for this step.
(4) Precorrin 3B => Precorrin 4. S-Adenosyl-L-methionine + Precorrin 3B <=> S-Adenosyl-L-homocysteine + Precorrin 4 (R05180, EC 2.1.1.131). Catalysed by cobalt-precorrin 5A hydrolase / cobalt-factor III methyltransferase / precorrin-3B C17-methyltransferase: SLINC_2121.
(5) Precorrin 4 => Precorrin 5. S-Adenosyl-L-methionine + Precorrin 4 <=> S-Adenosyl-L-homocysteine + Precorrin 5 (R05181, EC 2.1.1.133). Catalysed by precorrin-4/cobalt-precorrin-4 C11-methyltransferase: SLINC_2119.
(6) Precorrin 5 => Precorrin 6X. Precorrin 6X + Acetate + S-Adenosyl-L-homocysteine <=> Precorrin 5 + S-Adenosyl-L-methionine + H2O (R05219, EC 2.1.1.152). Catalysed by precorrin-6A synthase: SLINC_7259.
(7) Precorrin 6X => Precorrin 6Y. Precorrin 6Y + NADP+ <=> Precorrin 6X + NADPH + H+ (R05150, EC 1.3.1.54). Catalysed by precorrin-6A/cobalt-precorrin-6A reductase: SLINC_7257.
(8) Precorrin 6Y => Precorrin 8X. 2 S-Adenosyl-L-methionine + Precorrin 6Y <=> 2 S-Adenosyl-L-homocysteine + Precorrin 8X + CO2 (R05149, EC 2.1.1.132). Catalysed by precorrin-6B C5,15-methyltransferase / cobalt-precorrin-6B C5,C15-methyltransferase: SLINC_1744, SLINC_2120.
(9) Precorrin 8X <=> Hydrogenobyrinate (R05177, EC 5.4.99.61). Catalysed by precorrin-8X/cobalt-precorrin-8 methylmutase: SLINC_2122.
(10) Hydrogenobyrinate => Hydrogenobyrinate a,c diamide. Hydrogenobyrinate + 2 L-Glutamine + 2 ATP + 2 H2O <=> Hydrogenobyrinate a,c diamide + 2 Orthophosphate + 2 L-Glutamate + 2 ADP (R05224, EC 6.3.5.9). Catalysed by cobyrinic acid a,c-diamide synthase: SLINC_2116.
(11) Hydrogenobyrinate a,c diamide => Cob(II)yrinate a,c diamide. Hydrogenobyrinate a,c diamide + Cobalt ion + ATP + H2O <=> Cob(II)yrinate a,c diamide + Orthophosphate + ADP + H+ (R05227, EC 6.6.1.2). Catalysed by cobaltochelatase CobN: SLINC_2113.

[Riboflavin biosynthesis, plants and bacteria, GTP => riboflavin/FMN/FAD (module M00125, partly present)]
(1) GTP => 2,5-Diamino-6-(5-phospho-D-ribosylamino)pyrimidin-4(3H)-one. GTP + 4 H2O <=> Formate + 2,5-Diamino-6-(5-phospho-D-ribosylamino)pyrimidin-4(3H)-one + 2 Orthophosphate (R00425, EC 3.5.4.25). Catalysed by GTP cyclohydrolase II: SLINC_4033, SLINC_7044; 3,4-dihydroxy 2-butanone 4-phosphate synthase / GTP cyclohydrolase II: SLINC_1631.
